One subsystem of Cecum.out.p_ctg.gfa.seq.fa.len.circular.fa.045 (ParkinsonLab/ChickenGIT_modeling), a genome-scale metabolic model of an organism or community that the file does not name: 15 reactions and 4 genes.

reaction | equation | compartment | EC | gene rule | PMID
D-fructose-1,6-bisphosphate D-glyceraldehyde-3-phosphate-lyase (glycerone-phosphate-forming) | D-fructose-1,6-bisphosphate <-> Glycerone-phosphate + Glyceraldehyde3-phosphate | cytosol | 4.1.2.13, 4.1.2.7 | Cecum_out_p_ctg_gfa_seq_fa_len_circular__1369585_1368743 | -
Sedoheptulose 1,7-bisphosphate D-glyceraldehyde-3-phosphate-lyase | Sedoheptulose 1,7-bisphosphate <-> Glycerone-phosphate + D-Erythrose4-phosphate | cytosol | 4.1.2.13, 4.1.2.7 | Cecum_out_p_ctg_gfa_seq_fa_len_circular__1369585_1368743 | -
D-Fructose 1-phosphate D-glyceraldehyde-3-phosphate-lyase | D-fructose-1-phosphate <-> Glycerone-phosphate + D-Glyceraldehyde | cytosol | 4.1.2.13, 4.1.2.7 | Cecum_out_p_ctg_gfa_seq_fa_len_circular__1369585_1368743 | -
beta-D-fructose-1,6-bisphosphate D-glyceraldehyde-3-phosphate-lyase (glycerone-phosphate-forming) | 1,6-di-O-phosphonato-beta-D-fructofuranose <-> Glycerone-phosphate + Glyceraldehyde3-phosphate | cytosol | 4.1.2.13, 4.1.2.7 | Cecum_out_p_ctg_gfa_seq_fa_len_circular__1369585_1368743 | -
D-Fructose 6-phosphate:D-glyceraldehyde-3-phosphate glycolaldehyde transferase | D-fructose-6-phosphate + Glyceraldehyde3-phosphate <-> D-Xylulose5-phosphate + D-Erythrose4-phosphate | cytosol | 2.2.1.1 | Cecum_out_p_ctg_gfa_seq_fa_len_circular__490825_492774 | -
Sedoheptulose-7-phosphate:D-glyceraldehyde-3-phosphate glycolaldehyde transferase | Glyceraldehyde3-phosphate + Sedoheptulose7-phosphate <-> ribose-5-phosphate + D-Xylulose5-phosphate | cytosol | 2.2.1.1 | Cecum_out_p_ctg_gfa_seq_fa_len_circular__490825_492774 | -
sedoheptulose-7-phosphate:D-glyceraldehyde-3-phosphate glycolaldehydetransferase | ribose-5-phosphate + Aminofructose 6-phosphate <-> Sedoheptulose7-phosphate + Iminoerythrose 4-phosphate | cytosol | 2.2.1.1 | Cecum_out_p_ctg_gfa_seq_fa_len_circular__490825_492774 | -
D-Sedoheptulose-7-phosphate:thiamin diphosphate glycolaldehydetransferase | Sedoheptulose7-phosphate + TPP <-> ribose-5-phosphate + 2-(1,2-Dihydroxyethyl)-TPP | cytosol | 2.2.1.1 | Cecum_out_p_ctg_gfa_seq_fa_len_circular__490825_492774 | -
D-xylulose-5-phosphate:thiamin diphosphate glycolaldehydetransferase | D-Xylulose5-phosphate + TPP <-> Glyceraldehyde3-phosphate + 2-(1,2-Dihydroxyethyl)-TPP | cytosol | 2.2.1.1 | Cecum_out_p_ctg_gfa_seq_fa_len_circular__490825_492774 | -
Sedoheptulose-7-phosphate:D-glyceraldehyde-3-phosphate glycolaldehyde transferase | Glyceraldehyde3-phosphate + Sedoheptulose7-phosphate <-> D-Xylulose5-phosphate + alpha-D-Ribose 5-phosphate | cytosol | 2.2.1.1 | Cecum_out_p_ctg_gfa_seq_fa_len_circular__490825_492774 | -
beta-D-Fructose 6-phosphate:D-glyceraldehyde-3-phosphate glycolaldehyde transferase | Glyceraldehyde3-phosphate + 6-O-phosphonato-beta-D-fructofuranose <-> D-Xylulose5-phosphate + D-Erythrose4-phosphate | cytosol | 2.2.1.1 | Cecum_out_p_ctg_gfa_seq_fa_len_circular__490825_492774 | -
sedoheptulose-7-phosphate:D-glyceraldehyde-3-phosphate glycolaldehydetransferase | Aminofructose 6-phosphate + alpha-D-Ribose 5-phosphate <-> Sedoheptulose7-phosphate + Iminoerythrose 4-phosphate | cytosol | 2.2.1.1 | Cecum_out_p_ctg_gfa_seq_fa_len_circular__490825_492774 | -
D-Sedoheptulose-7-phosphate:thiamin diphosphate glycolaldehydetransferase | Sedoheptulose7-phosphate + TPP <-> 2-(1,2-Dihydroxyethyl)-TPP + alpha-D-Ribose 5-phosphate | cytosol | 2.2.1.1 | Cecum_out_p_ctg_gfa_seq_fa_len_circular__490825_492774 | -
ATP:3-phospho-D-glycerate 1-phosphotransferase | ATP + 3-Phosphoglycerate <-> ADP + 1,3-Bisphospho-D-glycerate | cytosol | 2.7.2.3 | Cecum_out_p_ctg_gfa_seq_fa_len_circular__1314746_1313580 | -
D-Glyceraldehyde-3-phosphate:NADP+ oxidoreductase(phosphorylating) | H+ + NADPH + 1,3-Bisphospho-D-glycerate -> Phosphate + NADP + Glyceraldehyde3-phosphate | cytosol | 1.2.1.13 | Cecum_out_p_ctg_gfa_seq_fa_len_circular__1315912_1314911 | -

Genes: Cecum_out_p_ctg_gfa_seq_fa_len_circular__1315912_1314911, Cecum_out_p_ctg_gfa_seq_fa_len_circular__490825_492774, Cecum_out_p_ctg_gfa_seq_fa_len_circular__1369585_1368743, Cecum_out_p_ctg_gfa_seq_fa_len_circular__1314746_1313580

Subsystem: Calvin-Benson-Bassham cycle